One subsystem of Path2Models BMID000000140402, a genome-scale metabolic model of Clostridium sticklandii (strain ATCC 12662 / DSM 519 / JCM 1433 / NCIB 10654): 1 reaction and 4 genes.
The model assigns no subsystems; reactions are grouped by the KEGG pathway of their KEGG reaction, so a group may be only a fragment of its pathway. Arrows are two-way because the pipeline did not curate directions.

- indole + D-glyceraldehyde 3-phosphate ⇌ (1S,2R)-1-C-(indol-3-yl)glycerol 3-phosphate(2-) in the intracellular. (1S,2R)-1-C-(indol-3-yl)glycerol 3-phosphate D-glyceraldehyde-3-phosphate-lyase (EC 4.1.2.8, 4.2.1.20), encoded by CLOST_1988 or MetaCyc_GJE9_2040_MONOMER or MetaCyc_GJE9_2050_MONOMER or MetaCyc_GJE9_2051_MONOMER. KEGG R02340.

Subsystem: Benzoxazinoid biosynthesis